phosphatidylcholine acyl editing in an organism or community that the file does not name
Subsystem of MAG4 (Sahak212/metabolic_models), a genome-scale metabolic model of an organism or community that the file does not name. It holds 33 reactions and 5 genes.

1. Butanoate:CoA ligase (AMP-forming) (rxn00873_c0), EC 6.2.1.2, 6.2.1.3
   ATP + CoA + Butyrate -> PPi + H+ + AMP + Butyryl-CoA  (cytosol)
   Genes: contig_1_38760_37165 or contig_2_708255_709652 or contig_2_866261_867688 or contig_3_343780_345099 or contig_4_751456_749855

2. Palmitate:CoA ligase (AMP-forming) (rxn00947_c0), EC 6.2.1.2, 6.2.1.3
   ATP + CoA + Palmitate -> PPi + H+ + AMP + Palmitoyl-CoA  (cytosol)
   Genes: contig_1_38760_37165 or contig_2_708255_709652 or contig_2_866261_867688 or contig_3_343780_345099 or contig_4_751456_749855

3. FACOAL140(ISO) (rxn05247_c0), EC 6.2.1.2, 6.2.1.3
   ATP + CoA + fa1 -> PPi + AMP + fa1coa  (cytosol)
   Genes: contig_1_38760_37165 or contig_2_708255_709652 or contig_2_866261_867688 or contig_3_343780_345099 or contig_4_751456_749855

4. FACOAL150(anteiso) (rxn05248_c0), EC 6.2.1.2, 6.2.1.3
   ATP + CoA + fa4 -> PPi + AMP + fa4coa  (cytosol)
   Genes: contig_1_38760_37165 or contig_2_708255_709652 or contig_2_866261_867688 or contig_3_343780_345099 or contig_4_751456_749855

5. FACOAL150(ISO) (rxn05249_c0), EC 6.2.1.2, 6.2.1.3
   ATP + CoA + fa3 -> PPi + AMP + fa3coa  (cytosol)
   Genes: contig_1_38760_37165 or contig_2_708255_709652 or contig_2_866261_867688 or contig_3_343780_345099 or contig_4_751456_749855

6. FACOAL160(ISO) (rxn05250_c0), EC 6.2.1.2, 6.2.1.3
   ATP + CoA + fa6 -> PPi + AMP + fa6coa  (cytosol)
   Genes: contig_1_38760_37165 or contig_2_708255_709652 or contig_2_866261_867688 or contig_3_343780_345099 or contig_4_751456_749855

7. FACOAL170(anteiso) (rxn05251_c0), EC 6.2.1.2, 6.2.1.3
   ATP + CoA + fa12 -> PPi + AMP + fa12coa  (cytosol)
   Genes: contig_1_38760_37165 or contig_2_708255_709652 or contig_2_866261_867688 or contig_3_343780_345099 or contig_4_751456_749855

8. FACOAL170(ISO) (rxn05252_c0), EC 6.2.1.2, 6.2.1.3
   ATP + CoA + fa11 -> PPi + AMP + fa11coa  (cytosol)
   Genes: contig_1_38760_37165 or contig_2_708255_709652 or contig_2_866261_867688 or contig_3_343780_345099 or contig_4_751456_749855

9. acyl-coenzyme A ligase (rxn05736_c0), EC 6.2.1.2, 6.2.1.3
   ATP + CoA + Myristic acid -> PPi + H+ + AMP + Myristoyl-CoA  (cytosol)
   Genes: contig_1_38760_37165 or contig_2_708255_709652 or contig_2_866261_867688 or contig_3_343780_345099 or contig_4_751456_749855

10. fatty-acid-CoA ligase (decanoate transport via vectoral Co-A coupling) (rxn08448_c0), EC 6.2.1.2, 6.2.1.3
   ATP [cytosol] + CoA [cytosol] + H+ [extracellular space] + Decanoate [extracellular space] -> PPi [cytosol] + 2 H+ [cytosol] + AMP [cytosol] + Decanoyl-CoA [cytosol]
   Genes: contig_1_38760_37165 or contig_2_708255_709652 or contig_2_866261_867688 or contig_3_343780_345099 or contig_4_751456_749855

11. fatty-acid-CoA ligase (dodecanoate transport via vectoral Co-A coupling) (rxn08449_c0), EC 6.2.1.2, 6.2.1.3
   ATP [cytosol] + CoA [cytosol] + H+ [extracellular space] + ddca [extracellular space] -> PPi [cytosol] + 2 H+ [cytosol] + AMP [cytosol] + Lauroyl-CoA [cytosol]
   Genes: contig_1_38760_37165 or contig_2_708255_709652 or contig_2_866261_867688 or contig_3_343780_345099 or contig_4_751456_749855

12. fatty-acid-CoA ligase (tetradecanoate transport via vectoral Co-A coupling) (rxn08450_c0), EC 6.2.1.2, 6.2.1.3
   ATP [cytosol] + CoA [cytosol] + H+ [extracellular space] + Myristic acid [extracellular space] -> PPi [cytosol] + 2 H+ [cytosol] + AMP [cytosol] + Myristoyl-CoA [cytosol]
   Genes: contig_1_38760_37165 or contig_2_708255_709652 or contig_2_866261_867688 or contig_3_343780_345099 or contig_4_751456_749855

13. fatty-acid-CoA ligase (tetradecenoate transport via vectoral Co-A coupling) (rxn08451_c0), EC 6.2.1.2, 6.2.1.3
   ATP [cytosol] + CoA [cytosol] + H+ [extracellular space] + tetradecenoate [extracellular space] -> PPi [cytosol] + H+ [cytosol] + AMP [cytosol] + Tetradecenoyl-CoA [cytosol]
   Genes: contig_1_38760_37165 or contig_2_708255_709652 or contig_2_866261_867688 or contig_3_343780_345099 or contig_4_751456_749855

14. fatty-acid-CoA ligase (hexadecanoate transport via vectoral Co-A coupling) (rxn08452_c0), EC 6.2.1.2, 6.2.1.3
   ATP [cytosol] + CoA [cytosol] + H+ [extracellular space] + Palmitate [extracellular space] -> PPi [cytosol] + 2 H+ [cytosol] + AMP [cytosol] + Palmitoyl-CoA [cytosol]
   Genes: contig_1_38760_37165 or contig_2_708255_709652 or contig_2_866261_867688 or contig_3_343780_345099 or contig_4_751456_749855

15. fatty-acid-CoA ligase (hexadecenoate transport via vectoral Co-A coupling) (rxn08453_c0), EC 6.2.1.2, 6.2.1.3
   ATP [cytosol] + CoA [cytosol] + H+ [extracellular space] + hexadecenoate [extracellular space] -> PPi [cytosol] + H+ [cytosol] + AMP [cytosol] + Hexadecenoyl-CoA [cytosol]
   Genes: contig_1_38760_37165 or contig_2_708255_709652 or contig_2_866261_867688 or contig_3_343780_345099 or contig_4_751456_749855

16. fatty-acid-CoA ligase (octadecanoate transport via vectoral Co-A coupling) (rxn08454_c0), EC 6.2.1.2, 6.2.1.3
   ATP [cytosol] + CoA [cytosol] + H+ [extracellular space] + ocdca [extracellular space] -> PPi [cytosol] + 2 H+ [cytosol] + AMP [cytosol] + strcoa [cytosol]
   Genes: contig_1_38760_37165 or contig_2_708255_709652 or contig_2_866261_867688 or contig_3_343780_345099 or contig_4_751456_749855

17. fatty-acid-CoA ligase (octadecenoate transport via vectoral Co-A coupling) (rxn08455_c0), EC 6.2.1.2, 6.2.1.3
   ATP [cytosol] + CoA [cytosol] + H+ [extracellular space] + octadecenoate [extracellular space] -> PPi [cytosol] + H+ [cytosol] + AMP [cytosol] + Octadecenoyl-CoA [cytosol]
   Genes: contig_1_38760_37165 or contig_2_708255_709652 or contig_2_866261_867688 or contig_3_343780_345099 or contig_4_751456_749855

18. fatty-acid-CoA ligase (hexanoate transport via vectoral Co-A coupling) (rxn08456_c0), EC 6.2.1.2, 6.2.1.3
   ATP [cytosol] + CoA [cytosol] + H+ [extracellular space] + Hexanoate [extracellular space] -> PPi [cytosol] + 2 H+ [cytosol] + AMP [cytosol] + Hexanoyl-CoA [cytosol]
   Genes: contig_1_38760_37165 or contig_2_708255_709652 or contig_2_866261_867688 or contig_3_343780_345099 or contig_4_751456_749855

19. fatty-acid-CoA ligase (octanoate transport via vectoral Co-A coupling) (rxn08457_c0), EC 6.2.1.2, 6.2.1.3
   ATP [cytosol] + CoA [cytosol] + H+ [extracellular space] + octanoate [extracellular space] -> PPi [cytosol] + 2 H+ [cytosol] + AMP [cytosol] + Octanoyl-CoA [cytosol]
   Genes: contig_1_38760_37165 or contig_2_708255_709652 or contig_2_866261_867688 or contig_3_343780_345099 or contig_4_751456_749855

20. octanoyl-CoA ligase (rxn09444_c0), EC 6.2.1.2, 6.2.1.3
   ATP + CoA + octanoate -> PPi + H+ + AMP + Octanoyl-CoA  (cytosol)
   Genes: contig_1_38760_37165 or contig_2_708255_709652 or contig_2_866261_867688 or contig_3_343780_345099 or contig_4_751456_749855

21. fatty-acid--CoA ligase (octadecynoate) (rxn09447_c0), EC 6.2.1.2, 6.2.1.3
   ATP + CoA + octadecynoate -> PPi + AMP + Octadecynoyl-CoA  (cytosol)
   Genes: contig_1_38760_37165 or contig_2_708255_709652 or contig_2_866261_867688 or contig_3_343780_345099 or contig_4_751456_749855

22. acyl-coenzyme A ligase (rxn09449_c0), EC 6.2.1.2, 6.2.1.3
   ATP + CoA + ocdca -> PPi + H+ + AMP + strcoa  (cytosol)
   Genes: contig_1_38760_37165 or contig_2_708255_709652 or contig_2_866261_867688 or contig_3_343780_345099 or contig_4_751456_749855

23. acyl-coenzyme A ligase (rxn09452_c0), EC 6.2.1.2, 6.2.1.3
   ATP + CoA + ddca -> PPi + H+ + AMP + Lauroyl-CoA  (cytosol)
   Genes: contig_1_38760_37165 or contig_2_708255_709652 or contig_2_866261_867688 or contig_3_343780_345099 or contig_4_751456_749855

24. fatty-acid--CoA ligase (decanoate), peroxisomal (rxn09453_c0), EC 6.2.1.2, 6.2.1.3
   ATP + CoA + Decanoate -> PPi + H+ + AMP + Decanoyl-CoA  (cytosol)
   Genes: contig_1_38760_37165 or contig_2_708255_709652 or contig_2_866261_867688 or contig_3_343780_345099 or contig_4_751456_749855

25. fatty-acid--CoA ligase (Iso-C16:1) (rxn10019_c0), EC 6.2.1.2, 6.2.1.3
   ATP + CoA + Fatty acid (Iso-C16:1) <-> PPi + H+ + AMP + Iso-C16:1 CoA  (cytosol)
   Genes: contig_1_38760_37165 or contig_2_708255_709652 or contig_2_866261_867688 or contig_3_343780_345099 or contig_4_751456_749855

26. fatty-acid--CoA ligase (anteiso-C17:1) (rxn10020_c0), EC 6.2.1.2, 6.2.1.3
   ATP + CoA + Fatty acid (Anteiso-C17:1) <-> PPi + H+ + AMP + Anteiso-C17:1 CoA  (cytosol)
   Genes: contig_1_38760_37165 or contig_2_708255_709652 or contig_2_866261_867688 or contig_3_343780_345099 or contig_4_751456_749855

27. fatty-acid--CoA ligase (Iso-C17:1) (rxn10021_c0), EC 6.2.1.2, 6.2.1.3
   ATP + CoA + Fatty acid (Iso-C17:1) <-> PPi + H+ + AMP + Iso-C17:1 CoA  (cytosol)
   Genes: contig_1_38760_37165 or contig_2_708255_709652 or contig_2_866261_867688 or contig_3_343780_345099 or contig_4_751456_749855

28. fatty-acid--CoA ligase (Iso-C14:0) (rxn10404_c0), EC 6.2.1.2, 6.2.1.3
   ATP + CoA + fa1 -> PPi + AMP + Iso-C14:0 CoA  (cytosol)
   Genes: contig_1_38760_37165 or contig_2_708255_709652 or contig_2_866261_867688 or contig_3_343780_345099 or contig_4_751456_749855

29. fatty-acid--CoA ligase (anteiso-C15:0) (rxn10405_c0), EC 6.2.1.2, 6.2.1.3
   ATP + CoA + fa4 -> PPi + AMP + Anteiso-C15:0 CoA  (cytosol)
   Genes: contig_1_38760_37165 or contig_2_708255_709652 or contig_2_866261_867688 or contig_3_343780_345099 or contig_4_751456_749855

30. fatty-acid--CoA ligase (Iso-C15:0) (rxn10406_c0), EC 6.2.1.2, 6.2.1.3
   ATP + CoA + fa3 -> PPi + AMP + Iso-C15:0 CoA  (cytosol)
   Genes: contig_1_38760_37165 or contig_2_708255_709652 or contig_2_866261_867688 or contig_3_343780_345099 or contig_4_751456_749855

31. fatty-acid--CoA ligase (Iso-C16:0) (rxn10407_c0), EC 6.2.1.2, 6.2.1.3
   ATP + CoA + fa6 -> PPi + AMP + Iso-C16:0 CoA  (cytosol)
   Genes: contig_1_38760_37165 or contig_2_708255_709652 or contig_2_866261_867688 or contig_3_343780_345099 or contig_4_751456_749855

32. fatty-acid--CoA ligase (Iso-C17:0) (rxn10409_c0), EC 6.2.1.2, 6.2.1.3
   ATP + CoA + fa11 -> PPi + AMP + Iso-C17:0 CoA  (cytosol)
   Genes: contig_1_38760_37165 or contig_2_708255_709652 or contig_2_866261_867688 or contig_3_343780_345099 or contig_4_751456_749855

33. acyl coa transferase (c18:1(c9)) (rxn12282_c0), EC 6.2.1.2, 6.2.1.3
   ATP + CoA + Oleate -> PPi + H+ + AMP + cis-octadec-9-enoyl-coa  (cytosol)
   Genes: contig_1_38760_37165 or contig_2_708255_709652 or contig_2_866261_867688 or contig_3_343780_345099 or contig_4_751456_749855

Genes: contig_1_38760_37165, contig_2_708255_709652, contig_2_866261_867688, contig_3_343780_345099, contig_4_751456_749855